One subsystem of filtered-Reactions.tbl (DriesClose/Validation-PaRMMoSaHN), a genome-scale metabolic model of an organism or community that the file does not name: 7 reactions and 3 genes.

1. IMP:NAD+ oxidoreductase, EC 1.1.1.205, 1.2.1.14
   H2O + NAD + IMP <=> H+ + NADH + XMP  (cytosol)
   Genes: KDHFCO_01205

2. Xanthosine-5'-phosphate:ammonia ligase (AMP-forming), EC 6.3.5.2, 6.3.4.1
   ATP + NH3 + XMP => PPi + 3 H+ + AMP + GMP  (cytosol)
   Genes: KDHFCO_05285

3. ATP:GMP phosphotransferase, EC 2.7.4.8
   H+ + ATP + GMP <=> ADP + GDP  (cytosol)
   Genes: KDHFCO_11165

4. Xanthosine-5'-phosphate:L-glutamine amido-ligase (AMP-forming), EC 6.3.5.2, 6.3.4.1
   H2O + ATP + L-Glutamine + XMP => PPi + 3 H+ + L-Glutamate + AMP + GMP  (cytosol)
   Genes: KDHFCO_05285

5. ATP:(d)GMP phosphotransferase, EC 2.7.4.8
   H+ + ATP + dGMP <=> ADP + dGDP  (cytosol)
   Genes: KDHFCO_11165

6. 6-thioinosine 5'-monophosphate:NAD+ oxidoreductase, EC 1.1.1.205, 1.2.1.14
   H2O + NAD + 6-Thioinosine 5'-monophosphate <=> H+ + NADH + 6-Thioxanthine 5'-monophosphate  (cytosol)
   Genes: KDHFCO_01205

7. 6-thioxanthine 5'-monophosphate:L-glutamine amido-ligase (AMP-forming), EC 6.3.5.2, 6.3.4.1
   H2O + ATP + L-Glutamine + 6-Thioxanthine 5'-monophosphate => PPi + 3 H+ + L-Glutamate + AMP + 6-Thioguanosine monophosphate  (cytosol)
   Genes: KDHFCO_05285

Subsystem: guanosine ribonucleotides de novo biosynthesis